Aminoacyl-tRNA biosynthesis in Tetrapisispora blattae (strain ATCC 34711 / CBS 6284 / DSM 70876 / NBRC 10599 / NRRL Y-10934 / UCD 77-7)
Subsystem of Path2Models BMID000000142127, a genome-scale metabolic model of Tetrapisispora blattae (strain ATCC 34711 / CBS 6284 / DSM 70876 / NBRC 10599 / NRRL Y-10934 / UCD 77-7). It holds 24 reactions and 37 genes.
The model assigns no subsystems; reactions are grouped by the KEGG pathway of their KEGG reaction, so a group may be only a fragment of its pathway. Arrows are two-way because the pipeline did not curate directions.

- (6S)-5,6,7,8-tetrahydrofolate + N-formylmethionyl-tRNA(fMet) <=> 10-formyltetrahydrofolate(2-) + Met-tRNA(Met) in the intracellular. 10-Formyltetrahydrofolate:L-methionyl-tRNA N-formyltransferase (EC 2.1.2.9), encoded by FMT1. KEGG R03940.
- H(+) + diphosphate(3-) + AMP + Met-tRNA(Met) <=> ATP + L-methionine zwitterion + tRNA(Met) in the intracellular. L-Methionine:tRNAMet ligase (AMP-forming) (EC 6.1.1.10), encoded by MES1 or MSM1. KEGG R03659.
- H(+) + ATP + L-cysteine zwitterion + tRNA(Cys) <=> diphosphate(3-) + AMP + L-cysteinyl-tRNA(Cys) in the intracellular. L-Cysteine:tRNA(Cys) ligase (AMP-forming) (EC 6.1.1.16), encoded by CRS1. KEGG R03650.
- ATP + L-glutamate + tRNA(Glu) <=> diphosphate(3-) + AMP + L-glutamyl-tRNA(Glu) in the intracellular. L-glutamate:tRNA(Glu) ligase (AMP-forming) (EC 6.1.1.17, 6.1.1.24), encoded by GUS1 or MSE1. KEGG R05578.
- H2O + ATP + L-glutamine zwitterion + L-glutamyl-tRNA(Glu) <=> 2 H(+) + ADP + L-glutamate + Gln-tRNA(Gln) + phosphate in the intracellular. Glu-tRNA(Gln):L-glutamine amido-ligase(ADP-forming) (EC 6.3.5.7), encoded by HER2 or PET112. KEGG R03905.
- H(+) + diphosphate(3-) + AMP + Gln-tRNA(Gln) <=> ATP + L-glutamine zwitterion + tRNA(Gln) in the intracellular. L-Glutamine:tRNA(Gln) ligase (AMP-forming) (EC 6.1.1.18), encoded by GLN4. KEGG R03652.
- H2O + ATP + L-glutamine zwitterion + L-aspartyl-tRNA(Asn) <=> 2 H(+) + ADP + L-glutamate + Asn-tRNA(Asn) + phosphate in the intracellular. Asp-tRNA(Asn):L-glutamine amido-ligase (ADP-forming) (EC 6.3.5.6), encoded by HER2 or PET112. KEGG R04212.
- H(+) + diphosphate(3-) + AMP + Asn-tRNA(Asn) <=> L-asparagine zwitterion + ATP + tRNA(Asn) in the intracellular. L-Asparagine:tRNA(Asn) ligase (AMP-forming) (EC 6.1.1.22), encoded by SLM5 or DED81. KEGG R03648.
- H(+) + diphosphate(3-) + AMP + L-isoleucyl-tRNA(Ile) <=> L-isoleucine zwitterion + ATP + tRNA(Ile) in the intracellular. L-Isoleucine:tRNA(Ile) ligase (AMP-forming) (EC 6.1.1.5), encoded by ISM1 or ILS1. KEGG R03656.
- H(+) + diphosphate(3-) + AMP + L-histidyl-tRNA(His) <=> L-histidine zwitterion + ATP + tRNA(His) in the intracellular. L-Histidine:tRNA(His) ligase (AMP-forming) (EC 6.1.1.21), encoded by HTS1. KEGG R03655.
- H(+) + diphosphate(3-) + AMP + L-phenylalanyl-tRNA(Phe) <=> ATP + tRNA(Phe) + L-phenylalanine in the intracellular. L-Phenylalanine:tRNA(Ala) ligase (AMP-forming) (EC 6.1.1.20), encoded by FRS2 or MSF1 or FRS1. KEGG R03660.
- 2 H(+) + diphosphate(3-) + AMP + Arg-tRNA(Arg) <=> ATP + L-argininium(1+) + tRNA(Arg) in the intracellular. L-Arginine:tRNA(Arg) ligase (AMP-forming) (EC 6.1.1.19), encoded by TBLA0H01730. KEGG R03646.
- H(+) + diphosphate(3-) + AMP + glycyl-tRNA(Gly) <=> glycine + ATP + tRNA(Gly) in the intracellular. glycine:tRNA(Gly) ligase (AMP-forming) (EC 6.1.1.14), encoded by TBLA0C02180. KEGG R03654.
- ATP + L-aspartate(1-) + tRNA(Asp) <=> diphosphate(3-) + AMP + L-aspartyl-tRNA(Asn) in the intracellular. L-Aspartate:tRNA(Asp) ligase (AMP-forming) (EC 6.1.1.12, 6.1.1.23), encoded by MSD1 or DPS1. KEGG R05577.
- H(+) + diphosphate(3-) + AMP + L-seryl-tRNA(Ser) <=> ATP + L-serine + tRNA(Ser) in the intracellular. L-Serine:tRNA(Ser) ligase (AMP-forming) (EC 6.1.1.11), encoded by DIA4 or SES1. KEGG R03662.
- H(+) + ATP + L-serine + tRNA(Sec) <=> diphosphate(3-) + AMP + L-seryl-tRNA(Sec) in the intracellular. L-serine:tRNASec ligase (AMP-forming) (EC 6.1.1.11), encoded by DIA4 or SES1. KEGG R08218.
- H(+) + diphosphate(3-) + AMP + L-valyl-tRNA(Val) <=> L-valine zwitterion + ATP + tRNA(Val) in the intracellular. L-Valine:tRNAVal ligase (AMP-forming) (EC 6.1.1.9), encoded by TBLA0F01680. KEGG R03665.
- H(+) + diphosphate(3-) + AMP + Ala-tRNA(Ala) <=> ATP + L-alanine zwitterion + tRNA(Ala) in the intracellular. L-Alanine:tRNA(Ala) ligase (AMP-forming) (EC 6.1.1.7), encoded by ALA1. KEGG R03038.
- H(+) + ATP + L-lysinium(1+) + MNXM95609 <=> diphosphate(3-) + AMP + L-lysyl-tRNA(Lys) in the intracellular. L-Lysine:tRNALys ligase (AMP-forming) (EC 6.1.1.6), encoded by KRS1 or MSK1. KEGG R03658.
- H(+) + diphosphate(3-) + AMP + Leu-tRNA(Leu) <=> L-leucine zwitterion + ATP + tRNA(Leu) in the intracellular. L-Leucine:tRNA(Leu) ligase (AMP-forming) (EC 6.1.1.4), encoded by CDC60 or NAM2. KEGG R03657.
- H(+) + diphosphate(3-) + AMP + L-threonyl-tRNA(Thr) <=> L-threonine zwitterion + ATP + tRNA(Thr) in the intracellular. L-Threonine:tRNA(Thr) ligase (AMP-forming) (EC 6.1.1.3), encoded by MST1 or THS1. KEGG R03663.
- H(+) + diphosphate(3-) + AMP + L-tryptophyl-tRNA(Trp) <=> ATP + tRNA(Trp) + L-tryptophan zwitterion in the intracellular. L-Tryptophan -tRNA(Trp) ligase (AMP-forming) (EC 6.1.1.2), encoded by MSW1 or WRS1. KEGG R03664.
- H(+) + diphosphate(3-) + AMP + L-tyrosyl-tRNA(Tyr) <=> ATP + L-tyrosine zwitterion + tRNA(Tyr) in the intracellular. L-Tyrosine:tRNA(Tyr) ligase (AMP-forming) (EC 6.1.1.1), encoded by TYS1 or MSY1. KEGG R02918.
- H(+) + diphosphate(3-) + AMP + L-prolyl-tRNA(Pro) <=> L-proline + ATP + tRNA(Pro) in the intracellular. L-proline:tRNA(Pro) ligase (AMP-forming) (EC 6.1.1.15), encoded by AIM10 or TBLA0D04970. KEGG R03661.